inosine-5'-phosphate biosynthesis I in Brevibacterium linens
Subsystem of Brevibacterium_linens_Metacyc (JunGeng/Microbiota-D3), a genome-scale metabolic model of Brevibacterium linens. It holds 3 reactions and 2 genes.

- IMP + H2O <=> 5-formamido-1-(5-phospho-D-ribosyl)-imidazole-4-carboxamide in the system. inosine monophosphate cyclohydrolase;IMP cyclohydrolase (EC 3.5.4.10), encoded by WP_062861327.1.
- 5-amino-1-(5-phospho-D-ribosyl)imidazole-4-carboxamide + FORMYL-THF-GLU-N <=> 5-formamido-1-(5-phospho-D-ribosyl)-imidazole-4-carboxamide + H4PteGlun in the system. phosphoribosylaminoimidazolecarboxamide formyltransferase;AICAR transformylase;aminoimidazole carboxamide ribonucleotide formyltransferase (EC 2.1.2.3), encoded by WP_062861327.1.
- 5'-phosphoribosyl-4-(N-succinocarboxamide)-5-aminoimidazole <=> 5-amino-1-(5-phospho-D-ribosyl)imidazole-4-carboxamide + fumarate in the system. adenylosuccinate lyase;SAICAR lyase;5'-phosphoribosyl-4-(N-succinocarboxamide)-5-aminoimidazole lyase (EC 4.3.2.2), encoded by WP_062862656.1.

Genes: WP_062861327.1, WP_062862656.1